Fatty Acid Degradation in Francisella tularensis
Subsystem of 263.91 (emmamglass/Bacterial_Pathogens_GENRE_Database), a genome-scale metabolic model of Francisella tularensis. It holds 9 reactions and 8 genes.
The model file names no subsystems; reactions are grouped by the subsystem or pathway that their identifiers have in BiGG, VMH, KEGG or MetaCyc, so a group may be only a fragment of its pathway.
Identifiers like ftw:FTW_0402 are KEGG genes, often of other species, which seem to stand in for this genome's matching genes.

1. Butanoyl-CoA:oxygen 2-oxidoreductase (rxn31412_c), EC 1.3.3.6, 1.3.8.1, 1.3.99.-
   Butyryl-CoA + FAD <-> Crotonyl-CoA + FADH2  (cytosol)
   Genes: ftw:FTW_0402

2. Probable Enoyl-Coa Hydratase/Isomerase (rxn34630_c), EC 4.2.1.-, 4.2.1.17, 4.2.1.55
   H2O + Crotonyl-CoA <-> (S)-3-Hydroxybutyryl-CoA  (cytosol)
   Genes: dex:HWD60_13890

3. Long-Chain-3-Hydroxyacyl-Coa Dehydrogenase (rxn27455_c), EC 1.1.1.211, 1.1.1.35
   (S)-3-Hydroxybutyryl-CoA + NAD <-> Acetoacetyl-CoA + NADH + H+  (cytosol)
   Genes: fto:X557_03105

4. Lauroyl-CoA:(acceptor) 2,3-oxidoreductase (rxn31441_c), EC 1.3.3.6, 1.3.99.-, 1.3.99.13
   (2E)-Dodecenoyl-CoA + FADH2 -> Lauroyl-CoA + FAD  (cytosol)
   Genes: ftw:FTW_0402

5. Octanoyl-CoA:oxygen 2-oxidoreductase (rxn31439_c), EC 1.3.3.6, 1.3.99.-, 1.3.99.13
   (2E)-Octenoyl-CoA + FADH2 -> Octanoyl-CoA + FAD  (cytosol)
   Genes: ftw:FTW_0402

6. Decanoyl-CoA:(acceptor) 2,3-oxidoreductase (rxn31451_c), EC 1.3.3.6, 1.3.99.-, 1.3.99.13
   (2E)-Decenoyl-CoA + FADH2 -> Decanoyl-CoA + FAD  (cytosol)
   Genes: ftw:FTW_0402

7. primary_alcohol:NAD+ oxidoreductase (rxn05871_c), EC 1.1.1.1, 1.1.1.71
   1-Alcohol + NAD <-> RCHO + NADH + H+  (cytosol)
   Genes: ftm:FTM_0472 or ftq:RO31_1018

8. Aldehyde:NAD+ oxidoreductase (rxn15053_c), EC 1.2.1.3, 1.2.1.5
   H2O + NAD + RCHO <-> Fatty acid + NADH + 2 H+  (cytosol)
   Genes: ftd:AS84_1566 or sld:T261_0279

9. Long-chain-fatty-acid:[acyl-carrier-protein] ligase (AMP-forming) (rxn05996_c), EC 6.2.1.20
   Higher fatty acid + ATP + ACP <-> PPi + AMP + H+ + Acyl-[acyl-carrier protein]  (cytosol)
   Genes: sun:SUN_1164